# Cardiolipin Biosynthesis CL(18:4(6Z,9Z,12Z,15Z)/22:5(4Z,7Z,10Z,13Z,16Z)/18:1(9Z)/18:2(9Z,12Z)) (PW304226)

Organism: Mus musculus
Category: Metabolic
Propagated by homology from PW222194

## Reactions among these elements
1. Dihydroxyacetone phosphate + NADH => Glycerol 3-phosphate + NAD; catalysed by Glycerol-3-phosphate dehydrogenase [NAD(+)], cytoplasmic (Gpd1)
2. Stearidonoyl-CoA + Glycerol 3-phosphate => Coenzyme A + LysoPA(18:4(6Z,9Z,12Z,15Z)/0:0); catalysed by Glycerol-3-phosphate acyltransferase (Gpam)
3. LysoPA(18:4(6Z,9Z,12Z,15Z)/0:0) + Osbondoyl-CoA => Coenzyme A + PA(18:4(6Z,9Z,12Z,15Z)/22:5(4Z,7Z,10Z,13Z,16Z)); catalysed by 1-Acyl-sn-glycerol-3-phosphate acyltransferase epsilon

## Proteins
Glycerol-3-phosphate dehydrogenase [NAD(+)], cytoplasmic (Gpd1, P13707); Glycerol-3-phosphate dehydrogenase [NAD(+)], cytoplasmic (Gpd1, Q5DTS5); 1-Acyl-sn-glycerol-3-phosphate acyltransferase epsilon (Agpat5, Q9D1E8); 1-acyl-sn-glycerol-3-phosphate acyltransferase epsilon (Agpat5, Q8CGN6); Phosphatidate cytidylyltransferase 2 (Cds2, Q99L43); Phosphatidate cytidylyltransferase 2 (Cds2, Q6NSU1); CDP-diacylglycerol--glycerol-3-phosphate 3-phosphatidyltransferase, mitochondrial (Pgs1, Q8BHF7); CDP-diacylglycerol--glycerol-3-phosphate 3-phosphatidyltransferase, mitochondrial (Pgs1, Q8R4R7); Phosphatidylglycerophosphatase and protein-tyrosine phosphatase 1 (Ptpmt1, Q66GT5); Phosphatidylglycerophosphatase and protein-tyrosine phosphatase 1 (Ptpmt1, Q9D622); Glycerol-3-phosphate acyltransferase; Cardiolipin synthase

## Genes in the diagram
Gpam, Crls1

## Metabolites
CDP-DG(18:1(9Z)/18:2(9Z,12Z)); Coenzyme A; Cytidine monophosphate; Cytidine triphosphate; Dihydroxyacetone phosphate; Glycerol 3-phosphate; Hydrogen Ion; LysoPA(18:4(6Z,9Z,12Z,15Z)/0:0); NAD; NADH; Osbondoyl-CoA; PA(18:4(6Z,9Z,12Z,15Z)/22:5(4Z,7Z,10Z,13Z,16Z)); PG(16:0/16:0); Phosphate; Pyrophosphate; Stearidonoyl-CoA; Water

## Summary
Cardiolipin (CL) is an important component of the inner mitochondrial membrane where it constitutes about 20% of the total lipid composition. It is essential for the optimal function of numerous enzymes that are involved in mitochondrial energy metabolism (Wikipedia). Cardiolipin biosynthesis occurs mainly in the mitochondria, but there also exists an alternative synthesis route for CDP-diacylglycerol that takes place in the endoplasmic reticulum. This second route may supplement this pathway. All membrane-localized enzymes are coloured dark green in the image. First, dihydroxyacetone phosphate (or glycerone phosphate) from glycolysis is used by the cytosolic enzyme glycerol-3-phosphate dehydrogenase [NAD(+)] to synthesize sn-glycerol 3-phosphate. Second, the mitochondrial outer membrane enzyme glycerol-3-phosphate acyltransferase esterifies an acyl-group to the sn-1 position of sn-glycerol 3-phosphate to form 1-acyl-sn-glycerol 3-phosphate (lysophosphatidic acid or LPA). Third, the enzyme 1-acyl-sn-glycerol-3-phosphate acyltransferase converts LPA into phosphatidic acid (PA or 1,2-diacyl-sn-glycerol 3-phosphate) by esterifying an acyl-group to the sn-2 position of the glycerol backbone. PA is then transferred to the inner mitochondrial membrane to continue cardiolipin synthesis. Fourth, magnesium-dependent phosphatidate cytidylyltransferase catalyzes the conversion of PA into CDP-diacylglycerol. Fifth, CDP-diacylglycerol--glycerol-3-phosphate 3-phosphatidyltransferase synthesizes phosphatidylglycerophosphate (PGP). Sixth, phosphatidylglycerophosphatase and protein-tyrosine phosphatase dephosphorylates PGP to form phosphatidylglycerol (PG). Last, cardiolipin synthase catalyzes the synthesis of cardiolipin by transferring a phosphatidyl group from a second CDP-diacylglycerol to PG. It requires a divalent metal cation cofactor.